One subsystem of HOP92 (SysBioChalmers/EnzymeConstrained_humanModels), a genome-scale metabolic model of Homo sapiens: 105 reactions and 101 genes.

reaction | equation | compartment | EC | gene rule | PMID
HMR_0735 | ceramide pool + PC-LD pool -> SM pool + 1,2-diacylglycerol-LD-PC pool | Golgi apparatus | 2.7.8.27 | SGMS2 or SGMS1 | 17449912, 14976195, 14685263, 4339164, 4817756
HMR_0738 | H+ + palmitoyl-CoA + serine -> 3-dehydrosphinganine + CO2 + CoA | cytosol | 2.3.1.50 | SPTLC1 and SPTLC2 and SPTLC3 | 17023427, 9363775, 17331073, 11242114, 10722674, 12704216, 1317856
HMR_0741 | 3-dehydrosphinganine + H+ + NADPH -> NADP+ + sphinganine | cytosol | 1.1.1.102 | KDSR | 15328338, 1317856
HMR_0744 | ATP + sphinganine -> ADP + H+ + sphinganine-1-phosphate | cytosol | 2.7.1.91 | SPHK2 or DBP or SPHK1 | 10947957, 10751414, 10802064, 11410609, 2061324
HMR_0746 | H2O + sphinganine-1-phosphate -> Pi + sphinganine | cytosol | 3.1.3.4 | PLPP1 or LPIN2 or LPIN3 or LPIN1 or PLPP2 or PLPP3 | 12411432, 12815058, 7575445
Sphingosine N-Acyltransferase | sphinganine + acyl-CoA pool -> CoA + dihydroceramide pool + H+ | cytosol | 2.3.1.24 | CERS5 or CERS2 or CERS6 | 16793762, 16100120, 18165233, 1317856, 9655376
Ceramidase | dihydroceramide pool + H2O <-> sphinganine + fatty acid pool | cytosol | 3.5.1.23 | ACER3 or ASAH1 or ASAH2 | 12133002, 4475632, 5810070
HMR_0754 | dihydroceramide pool + H+ + NADPH + O2 -> ceramide pool + 2 H2O + NADP+ | cytosol | 1.14.-.- | DEGS1 | 11937514, 9188692, 16137923, 9312549, 9677340, 8449895, 10880336, 10722759
HMR_0736 | ceramide pool + PC-LD pool -> 1,2-diacylglycerol-LD-PC pool + SM pool | cytosol | 2.7.8.27 | SGMS2 or SGMS1 | 17449912, 14685263, 19233134, 4339164, 4817756, 17982138
Sphingomyelin Phosphodiesterase | H2O + SM pool -> ceramide pool + H+ + phosphocholine | cytosol | 3.1.4.12 | SMPD2 or SMPD4 or SMPD1 | 10823942, 12885774, 37279
Sphingosine N-Acyltransferase | ceramide pool + CoA + H+ -> sphingosine + acyl-CoA pool | cytosol | 2.3.1.24 | CERS5 or CERS2 or CERS6 | 17713573, 1317856, 9655376
HMR_0773 | ATP + sphingosine -> ADP + H+ + sphingosine-1-phosphate | cytosol | 2.7.1.91 | SPHK2 or DBP or SPHK1 | 10947957, 10751414, 10802064, 11410609, 2061324
HMR_0775 | H2O + sphingosine-1-phosphate -> Pi + sphingosine | cytosol | 3.1.3.4 | PLPP1 or LPIN2 or LPIN3 or LPIN1 or PLPP2 or PLPP3 | 9705349
HMR_0779 | sphingosine-1-phosphate -> ethanolamine-phosphate + hexadecenal | cytosol | 4.1.2.27 | SGPL1 | 18558101, 11018465, 2061324, 5432798
HMR_0748 | ethanolamine-phosphate + hexadecanal -> sphinganine-1-phosphate | cytosol | 4.1.2.27 | SGPL1 | 8558101, 11018465, 2061324, 5432798
HMR_0781 | H+ + hexadecenal + NADPH -> hexadecanal + NADP+ | cytosol | 1.3.1.27 | - | -
HMR_0760 | ATP + ceramide pool -> ADP + ceramide-1P pool + H+ | cytosol | 2.7.1.138 | CERK | 11956206
Phosphatidate Phosphatase | ceramide-1P pool + H2O -> ceramide pool + Pi | cytosol | 3.1.3.4 | PLPP1 or LPIN2 or PLPPR2 or PLPPR3 or LPIN3 or LPIN1 or PLPP2 or PLPP5 or PLPP3 or PLPP4 | 8403799
Ceramide Glucosyltransferase | ceramide pool + UDP-glucose -> glucosylceramide pool + H+ + UDP | cytosol | 2.4.1.80 | UGCG | 10856719
HMR_0762 | glucosylceramide pool + H2O -> ceramide pool + glucose | cytosol | 3.2.1.45 | GBA2 or GBA1 | 12133002, 4475632, 5810070
HMR_8245 | H2O + SM pool -> sphingosylphosphorylcholine + fatty acid pool | cytosol | - | - | -
HMR_8246 | H2O + sphingosylphosphorylcholine -> H+ + phosphocholine + sphingosine | cytosol | 3.1.4.12 | SMPD2 or SMPD4 or SMPD1 | -
HMR_8219 | dihydroceramide pool + NADP+ -> ceramide pool + H+ + NADPH | cytosol | - | DEGS1 | -
HMR_8220 | dihydroceramide pool + FAD -> ceramide pool + FADH2 | cytosol | - | DEGS1 | -
Phosphatidate Phosphatase | H2O + sphingosine-1-phosphate -> Pi + sphingosine | extracellular | 3.1.3.4 | PLPP1 or PLPP2 or PLPP3 | 9705349
HMR_8147 | glucosylceramide pool + UDP-galactose -> H+ + LacCer pool + UDP | Golgi apparatus | 2.4.1.- | B3GNT3 | -
HMR_8148 | LacCer pool + UDP-galactose -> globotriaosylceramide + H+ + UDP | Golgi apparatus | 2.4.1.228 | A4GALT | -
HMR_8149 | globotriaosylceramide + UDP-N-acetyl-D-galactosamine -> globoside + H+ + UDP | Golgi apparatus | 2.4.1.79 | B3GALNT1 | -
HMR_8150 | globoside + UDP-galactose -> galactosylgloboside + H+ + UDP | Golgi apparatus | 2.4.1.- | B3GALT5 | -
HMR_8151 | galactosylgloboside + UDP-N-acetylglucosamine -> glcnac-gal-globoside + H+ + UDP | Golgi apparatus | 2.4.1.- | B3GNT3 | -
HMR_8152 | glcnac-gal-globoside + UDP-galactose -> gal-glcnac-gal-globoside + H+ + UDP | Golgi apparatus | 2.4.1.- | B3GNT3 | -
HMR_8155 | CMP-N-acetylneuraminate + galactosylgloboside -> CMP + H+ + sialyl-galactosylgloboside | Golgi apparatus | 2.4.99.4 | ST3GAL1 or ST3GAL4 or ST3GAL2 | -
HMR_8156 | CMP-N-acetylneuraminate + sialyl-galactosylgloboside -> CMP + H+ + sialyl(1,3)-sialyl(2,6)-galactosylgloboside | Golgi apparatus | 2.4.99.- | ST6GALNAC2 | -
HMR_8159 | CMP-N-acetylneuraminate + sialyl-galactosylgloboside -> CMP + H+ + sialyl(2,3)-sialyl(2,6)-galactosylgloboside | Golgi apparatus | 2.4.99.- | ST6GALNAC2 | -
HMR_8162 | CMP-N-acetylneuraminate + sialyl-galactosylgloboside -> CMP + disialylgalactosylgloboside + H+ | Golgi apparatus | 2.4.99.8 | ST8SIA1 | -
HMR_8194 | globoside + N-acetylgalactosamine -> beta-GalNAc-globoside + H2O | Golgi apparatus | 2.4.1.- | B3GNT3 | -
HMR_8198 | globoside + UDP-N-acetyl-D-galactosamine -> alpha-GalNAc-globoside + H+ + UDP | Golgi apparatus | 2.4.1.88 | GBGT1 | -
HMR_8249 | globotriaosylceramide + UDP-galactose -> galthcrm heparan sulfate + H+ + UDP | Golgi apparatus | 2.4.1.- | B3GNT3 | -
HMR_8250 | galthcrm heparan sulfate + UDP-galactose -> galgalthcrm heparan sulfate + H+ + UDP | Golgi apparatus | 2.4.1.- | B3GNT3 | -
HMR_8251 | galgalthcrm heparan sulfate + UDP-galactose -> galgalgalthcrm heparan sulfate + H+ + UDP | Golgi apparatus | 2.4.1.- | B3GNT3 | -
HMR_8165 | LacCer pool + UDP-N-acetyl-D-galactosamine -> GA2 + H+ + UDP | Golgi apparatus | 2.4.1.92 | B4GALNT1 | -
HMR_8166 | GA2 + UDP-galactose -> GA1 + H+ + UDP | Golgi apparatus | 2.4.1.62 | B3GALT4 | -
HMR_8167 | CMP-N-acetylneuraminate + GA1 -> CMP + GM1b + H+ | Golgi apparatus | 2.4.99.4 | ST3GAL1 or ST3GAL4 or ST3GAL2 | -
HMR_8168 | CMP-N-acetylneuraminate + GM1b -> CMP + GD1alpha + H+ | Golgi apparatus | 2.4.99.-, 2.4.99.7 | ST6GALNAC5 or ST6GALNAC4 or ST6GALNAC6 | -
HMR_8169 | CMP-N-acetylneuraminate + GD1alpha -> CMP + GT1aalpha + H+ | Golgi apparatus | 2.4.99.- | ST6GALNAC2 | -
HMR_8170 | CMP-N-acetylneuraminate + GT1aalpha -> CMP + GQ1balpha + H+ | Golgi apparatus | 2.4.99.- | ST6GALNAC2 | -
HMR_8171 | CMP-N-acetylneuraminate + GM1b -> CMP + GD1c + H+ | Golgi apparatus | 2.4.99.- | ST8SIA5 | -
HMR_8172 | CMP-N-acetylneuraminate + GA2 -> CMP + GM2alpha + H+ | Golgi apparatus | 2.4.99.- | ST6GALNAC2 | -
HMR_8173 | GM2alpha + UDP-galactose -> GM1alpha + H+ + UDP | Golgi apparatus | 2.4.1.- | B3GNT3 | -
HMR_8174 | CMP-N-acetylneuraminate + GM1alpha -> CMP + GD1beta + H+ | Golgi apparatus | 2.4.99.- | ST6GALNAC2 | -
HMR_8184 | CMP-N-acetylneuraminate + LacCer pool -> CMP + GM3 + H+ | Golgi apparatus | 2.4.99.9 | ST3GAL5 | -
HMR_8179 | CMP-N-acetylneuraminate + GM3 -> CMP + GD3 + H+ | Golgi apparatus | - | ST8SIA1 | -
HMR_8180 | CMP-N-acetylneuraminate + GD3 -> CMP + GT3 + H+ | Golgi apparatus | 2.4.99.- | ST8SIA5 | -
HMR_8192 | GT3 + UDP-N-acetyl-D-galactosamine -> GT2 + H+ + UDP | Golgi apparatus | 2.4.1.92 | B4GALNT1 | -
HMR_8187 | GT2 + UDP-galactose -> GT1c + H+ + UDP | Golgi apparatus | 2.4.1.62 | B3GALT4 | -
HMR_8176 | CMP-N-acetylneuraminate + GT1c -> CMP + GQ1c + H+ | Golgi apparatus | 2.4.99.- | ST6GALNAC2 | -
HMR_8177 | CMP-N-acetylneuraminate + GQ1c -> CMP + GP1c + H+ | Golgi apparatus | 2.4.99.- | ST6GALNAC2 | -
HMR_8183 | CMP-N-acetylneuraminate + GQ1c -> CMP + GP1calpha + H+ | Golgi apparatus | 2.4.99.- | ST8SIA5 | -
HMR_8228 | acetyl-CoA + GT3 -> 9-O-acetylated-GT3 + CoA | Golgi apparatus | - | SLC33A1 | -
HMR_8191 | GD3 + UDP-N-acetyl-D-galactosamine -> GD2 + H+ + UDP | Golgi apparatus | 2.4.1.92 | B4GALNT1 | -
HMR_8186 | GD2 + UDP-galactose -> GD1b + H+ + UDP | Golgi apparatus | 2.4.1.62 | B3GALT4 | -
HMR_8189 | CMP-N-acetylneuraminate + GD1b -> CMP + GT1b + H+ | Golgi apparatus | 2.4.99.4 | ST3GAL1 or ST3GAL4 or ST3GAL2 | -
HMR_8178 | CMP-N-acetylneuraminate + GT1b -> CMP + GQ1balpha + H+ | Golgi apparatus | 2.4.99.- | ST6GALNAC6 | -
HMR_8181 | CMP-N-acetylneuraminate + GT1b -> CMP + GQ1b + H+ | Golgi apparatus | 2.4.99.- | ST8SIA5 | -
HMR_8226 | acetyl-CoA + GD3 -> 9-O-acetylated-GD3 + CoA | Golgi apparatus | - | SLC33A1 | -
HMR_8190 | GM3 + UDP-N-acetyl-D-galactosamine -> GM2 + H+ + UDP | Golgi apparatus | 2.4.1.92 | B4GALNT1 | -
HMR_8185 | GM2 + UDP-galactose -> GM1 + H+ + UDP | Golgi apparatus | 2.4.1.62 | B3GALT4 | -
HMR_8188 | CMP-N-acetylneuraminate + GM1 -> CMP + GD1a + H+ | Golgi apparatus | 2.4.99.4 | ST3GAL1 or ST3GAL4 or ST3GAL2 | -
HMR_8175 | CMP-N-acetylneuraminate + GD1a -> CMP + GT1aalpha + H+ | Golgi apparatus | 2.4.99.- | ST6GALNAC6 | -
HMR_8182 | CMP-N-acetylneuraminate + GD1a -> CMP + GT1a + H+ | Golgi apparatus | 2.4.99.- | ST8SIA5 | -
HMR_8201 | alpha-GalNAc-globoside + H+ + UDP -> globoside + UDP-N-acetyl-D-galactosamine | lysosome | 3.2.1.49 | NAGA | -
HMR_8206 | D-galactosyl-N-acylsphingosine + PAPS -> H+ + PAP + sulfatide galactocerebroside | Golgi apparatus | 2.8.2.11 | GAL3ST1 | -
HMR_8209 | H2O + sulfatide galactocerebroside -> D-galactosyl-N-acylsphingosine + H+ + sulfate | lysosome | - | ARSA | -
HMR_8210 | D-galactosyl-N-acylsphingosine + H2O -> ceramide pool + galactose | lysosome | 3.2.1.46 | GALC | -
HMR_8211 | ceramide pool + H2O -> sphingosine + fatty acid pool | lysosome | - | ASAH1 | -
HMR_8217 | digalactosylceramide + H2O -> D-galactosyl-N-acylsphingosine + galactose | lysosome | 3.2.1.22 | GLA | -
HMR_8224 | acetyl-CoA + GD3 -> 9-O-acetylated-GD3 + CoA | cytosol | - | SLC33A1 | -
HMR_8227 | acetyl-CoA + GT3 -> 9-O-acetylated-GT3 + CoA | cytosol | - | SLC33A1 | -
HMR_8233 | H2O + sphinganine-1-phosphate -> Pi + sphinganine | endoplasmic reticulum | 3.1.3.- | SGPP1 | -
HMR_8235 | H2O + sphingosine-1-phosphate -> Pi + sphingosine | endoplasmic reticulum | 3.1.3.- | SGPP1 | -
HMR_8238 | H2O + sphingosine-1-phosphate -> ethanolamine-phosphate + H+ + palmitate | endoplasmic reticulum | 4.1.2.27 | SGPL1 | -
HMR_8248 | ceramide pool + UDP-glucose -> glucosylceramide pool + H+ + UDP | endoplasmic reticulum | 2.4.1.80 | UGCG | -
HMR 0765 | glucosylceramide pool + UDP-galactose -> H+ + LacCer pool + UDP | endoplasmic reticulum | 2.4.1.- | GLT8D1 or B4GALT7 or PIGV or PIGB or POMGNT1 or B4GALT1 or UGGT2 or GALNT7 or B4GALT2 or PIGZ or B4GALT4 or STT3A or UGGT1 or PIGM or OGT or GBGT1 or B3GNT7 or B4GALT5 or B4GALT3 or B3GALNT2 or POGLUT1 or STT3B or MGAT5B or B3GNT2 or POFUT3 or QTGAL or B3GNT4 or B3GNT5 or B3GNT8 or B3GNT3 or B3GALT5 or B3GLCT or ENSG00000189366 or FUT4 or POFUT4 or B3GNT9 | 10856719
Beta-1, 4 N-Acetylgalactosaminyltransferase | UDP-N-acetyl-D-galactosamine + Galactosyl Glucosyl Ceramide -> GA2 + H+ + UDP | Golgi apparatus | 2.4.1.92 | B4GALNT1 | 1601877, 8702839
Beta-Galactosidase, Lysosomal | H2O + Ganglioside Gm1 -> galactose + GM2 | lysosome | - | CTSA or GALNS or GLB1 or GM2A or PSAP or NEU1 | -
Hexosaminidase A, Lysosomal | GM2 + H2O -> GM3 + N-acetylgalactosamine | lysosome | - | HEXB and GM2A and HEXA | -
Sialidase, Lysosomal (Neu1) | GM3 + H2O -> N-acetylneuraminate + Galactosyl Glucosyl Ceramide | lysosome | - | CTSA and GALNS and GLB1 and NEU1 | -
Beta-Galactosidase, Lysosomal | H2O + GA1 -> galactose + GA2 | lysosome | - | CTSA or GALNS or GLB1 or GM2A or PSAP or NEU1 | -
Hexosaminidase A;Lysosomal Or Hexosaminidase B;Lysosomal | H2O + GA2 -> N-acetylgalactosamine + Galactosyl Glucosyl Ceramide | lysosome | - | (HEXB and GM2A and HEXA) or (HEXB and GM2A) | -
Beta-Galactosidase, Lysosomal | H2O + GD1b -> galactose + GD2 | lysosome | - | GLB1 | -
Hexosaminidase A, Lysosomal | H2O + GD2 -> N-acetylgalactosamine + GD3 | lysosome | - | HEXB and HEXA | -
Alpha-Galactosidase, Lysosomal | globotriaosylceramide + H2O -> galactose + Galactosyl Glucosyl Ceramide | lysosome | - | GLA and PSAP | -
Sialidase, Plasma Membrane (Neu3) | H2O + GD1a -> N-acetylneuraminate + Ganglioside Gm1 | extracellular | - | NEU3 | -
Sialidase, Plasma Membrane (Neu3) | H2O + GD3 -> N-acetylneuraminate + GM3 | extracellular | - | NEU3 | -
Sialidase, Plasma Membrane (Neu3) | H2O + GM3 -> N-acetylneuraminate + Galactosyl Glucosyl Ceramide | extracellular | - | NEU3 | -
Beta-Galactosidase, Plasma Membrane | H2O + Galactosyl Glucosyl Ceramide -> galactose + glucosylceramide pool | extracellular | - | GLB1 | -
HMR_0766 | galactose + glucosylceramide pool -> H2O + LacCer pool | extracellular | 3.2.1.23 | GLB1L or GLB1 | 12133002, 4475632, 5810070
Beta-Glucosidase, Plasma Membrane (Gba2) | glucosylceramide pool + H2O -> glucose + ceramide pool | extracellular | - | GBA2 | -
Sphingomyelin Synthase 2 | PC-LD pool + ceramide pool -> SM pool + 1,2-diacylglycerol-LD-PC pool | extracellular | - | SGMS2 | -
Sialidase, Plasma Membrane (Neu3) | GQ1b + H2O -> N-acetylneuraminate + GT1b | extracellular | - | NEU3 | -
Sialidase, Plasma Membrane (Neu3) | H2O + GT1b -> N-acetylneuraminate + GD1b | extracellular | - | NEU3 | -
Sialidase, Plasma Membrane (Neu3) | H2O + GD1b -> N-acetylneuraminate + Ganglioside Gm1 | extracellular | - | NEU3 | -
Sialidase, Plasma Membrane (Neu3) | H2O + GD2 -> GM2 + N-acetylneuraminate | extracellular | - | NEU3 | -
Hexosaminidase A, Plasma Membrane | H2O + GM2 -> N-acetylgalactosamine + GM3 | extracellular | - | HEXB and GM2A and HEXA | -
Sialidase, Plasma Membrane (Neu3) | H2O + GM1b -> N-acetylneuraminate + GA1 | extracellular | - | NEU3 | -

Subsystem: Sphingolipid metabolism